AGORA2 Bifidobacterium animalis lactis V9: Purine catabolism
Organism: Bifidobacterium animalis lactis V9
5 reactions and 9 genes.

- 5-amino-1-(5-phospho-D-ribosyl)imidazole-4-carboxylate + H+ → 5-amino-1-(5-phospho-D-ribosyl)imidazole + CO2 in the cytosol. 5aizc decarboxylase (EC 4.1.1.21), encoded by 573236.5.peg.607 or 573236.5.peg.606.
- Adenosine + H2O + H+ → Inosine + Ammonium in the cytosol. Adenosine Deaminase (EC 3.5.4.4), encoded by 573236.5.peg.968.
- Adenosine + H2O → Adenine + D-ribose in the cytosol. adenosine hydrolase (EC 3.2.2.8), encoded by 573236.5.peg.1507 or 573236.5.peg.1449 or 573236.5.peg.1260.
- H2O + IMP → Inosine + phosphate in the cytosol. 5-Nucleotidase (IMP) (EC 3.1.3.5, 3.1.3.99), encoded by 573236.5.peg.479.
- 5-Phospho-alpha-D-ribose 1-diphosphate + Xanthine → Diphosphate + Xanthosine 5-phosphate in the cytosol. xanthine phosphoribosyltransferase (EC 2.4.2.22, 2.4.2.8), encoded by 573236.5.peg.509 or 573236.5.peg.954.